Pathway: Nitrogen cycle - Serratia sp. UGAL515B_01
KEGG pathway seru01310
Organism: Serratia sp. UGAL515B_01 (Prokaryotes > Bacteria > Enterobacteria > Serratia)
Projected from a reference pathway through KEGG orthologs, so not all of it need apply to this organism.
Only part of this genome's gene assignments is listed here.
Class: Pathway map

This map is essentially the same as map00910 Nitrogen metabolism, but an emphasis here is how chemical compounds are transformed as a biogeochemical cycle and how different microorganisms are involved in specific transformation processes represented by KEGG module M numbers. They include: nitrogen fixation of converting atmospheric nitrogen to ammonia by diazotrophs, such as Rhizobium and Klebsiella, nitrification or oxidation of ammonia to nitrite and nitrate by denitrifying bacteria, such as Nitrosospira, denitrification or reduction of nitrate ultimately to molecular nitrogen by denitrifying bacteria, such as Pseudomonas, dissimilatory nitrate reduction from nitrate to ammonia by many bacteria including Enterobacteria, and annamox or anaerobic ammonium oxidation for conversion of nitrite and ammonium ion directly to molecular nitrogen by certain Planctomycetota. In the nitrogen cycle, eukaryotes are involved only in the energy-consuming assimilatory nitrate reduction. More details of organism groups responsible for each transformation step can be viewed from Taxonomy mapping.

## Dissimilatory nitrate reduction, nitrate => ammonia (module M00530, complete in this genome)
1) Nitrate => Nitrite. Nitrite + Acceptor + H2O <=> Nitrate + Reduced acceptor (R00798, EC 1.7.99.-). Catalysed by nitrate reductase (cytochrome): napA (OK023_10885). Alternatively: 2 Ferrocytochrome + Nitrate <=> 2 Ferricytochrome + Nitrite + H2O (R03071, EC 1.9.6.1). Catalysed by nitrate reductase (cytochrome): napA.
2) Nitrite => Ammonia. Reaction R00787 or R05712.

## Modules complete in this genome
- Dissimilatory nitrate reduction, nitrate => ammonia (M00530)
